One subsystem of Model Exported from COBRA Toolbox (hongzhonglu/yeast_GEM_multi_omics_analysis), a genome-scale metabolic model of Saccharomyces cerevisiae S288C: 8 reactions and 9 genes.

reaction | equation | compartment | EC | gene rule | PMID
3-methyl-2-oxobutanoate decarboxylase | 3-methyl-2-oxobutanoate + H+ => carbon dioxide + isobutyraldehyde | cytoplasm | - | PDC6 [YGR087C] or PDC1 [YLR044C] or PDC5 [YLR134W] | -
aldehyde dehydrogenase (isobutyl alcohol, NAD) | H+ + isobutyraldehyde + NADH => isobutanol + NAD | cytoplasm | - | ADH5 [YBR145W] or SFA1 [YDL168W] or ADH1 [YOL086C] | -
3-methyl-2-oxopentanoate decarboxylase | (S)-3-methyl-2-oxopentanoate + H+ => 2-methylbutanal + carbon dioxide | cytoplasm | - | THI3 [YDL080C] or PDC6 [YGR087C] or PDC1 [YLR044C] or PDC5 [YLR134W] | -
aldehyde dehydrogenase (2-methylbutanol, NAD) | 2-methylbutanal + H+ + NADH => 2-methylbutanol + NAD | cytoplasm | - | ADH5 [YBR145W] or SFA1 [YDL168W] or ADH1 [YOL086C] | -
aldehyde dehydrogenase (2-methylbutanol, NAD) | 2-methylbutanal + H+ + NADH => 2-methylbutanol + NAD | cytoplasm | - | ADH4 [YGL256W] or ADH3 [YMR083W] | -
aldehyde dehydrogenase (isoamyl alcohol, NAD) | 3-methylbutanal + H+ + NADH => isoamylol + NAD | cytoplasm | - | ADH5 [YBR145W] or SFA1 [YDL168W] or ADH1 [YOL086C] | -
aldehyde dehydrogenase (isoamyl alcohol, NAD) | 3-methylbutanal + H+ + NADH => isoamylol + NAD | cytoplasm | - | ADH4 [YGL256W] or ADH3 [YMR083W] | -
aldehyde dehydrogenase (isobutyl alcohol, NAD) | H+ + isobutyraldehyde + NADH => isobutanol + NAD | cytoplasm | - | ADH4 [YGL256W] or ADH3 [YMR083W] | -

Genes: PDC6, PDC1, PDC5, THI3, ADH5, SFA1, ADH1, ADH4, ADH3

Subsystem: Complex alcohol metabolism